SRR9205608.asm1 (Gibbons-Lab/2021_microbiome_course_data): genome-scale metabolic model of an organism or community that the file does not name
File SRR9205608.asm1.xml.gz in the GitHub repository Gibbons-Lab/2021_microbiome_course_data.
Description: This model was built with CarveMe version 1.5.1

The model has 2488 reactions, 1500 metabolites and 773 genes. Metabolites by compartment: cytosol 999, periplasm 253, extracellular space 248.
The model file names no subsystems; reactions are grouped by the subsystem or pathway that their identifiers have in BiGG, VMH, KEGG or MetaCyc, so a group may be only a fragment of its pathway.

Subsystems (reactions, genes):
- Exchange and demand reactions: 243, 0
- Transport, Inner Membrane: 203, 85
- Transport: 152, 89
- Alternate Carbon Metabolism: 125, 122
- Nucleotide Salvage Pathway: 119, 61
- Cofactor and Prosthetic Group Biosynthesis: 114, 105
- Glycerophospholipid metabolism: 105, 15
- PHAs Metabolism: 95, 3
- Transport, Outer Membrane Porin: 71, 5
- Amino Acid Metabolism: 53, 24
- Inorganic Ion Transport and Metabolism: 49, 54
- Nucleotide Metabolism: 47, 19
- Reactions with no subsystem: 45, 34
- Cell Envelope Biosynthesis: 42, 34
- Fatty Acid Metabolism: 42, 13
- Transport, extracellular: 39, 33
- Transport, Outer Membrane: 36, 8
- Murein Recycling: 34, 17
- Arginine and proline metabolism: 29, 20
- Membrane Lipid Metabolism: 29, 15
- Glycolysis / Gluconeogenesis: 29, 50
- Purine and Pyrimidine Biosynthesis: 28, 30
- Methionine Metabolism: 27, 22
- Oxidative Phosphorylation: 24, 37
- Cofactor and Prosthetic Group Metabolism: 23, 26
- Valine, leucine, and isoleucine metabolism: 21, 22
- Tyrosine, Tryptophan, and Phenylalanine Metabolism: 21, 28
- Pyrimidine metabolism: 20, 8
- Histidine metabolism: 19, 18
- Folate Metabolism: 18, 17
- Cysteine Metabolism: 17, 28
- Pyruvate metabolism: 17, 24
- Amino acids and related molecules: 17, 14
- Butanoate metabolism: 16, 17
- Murein Biosynthesis: 16, 9
- Citric Acid Cycle: 16, 20
- Threonine and Lysine Metabolism: 15, 22
- Pentose phosphate pathway: 15, 17
- Glycine and Serine Metabolism: 14, 18
- Transport, solvent extrusion: 14, 5
- Nitrogen metabolism: 12, 11
- Lipid Metabolism: 11, 6
- Purine metabolism: 11, 7
- Xenobiotic tolerance: 11, 5
- Carbohydrates and related molecules: 10, 9
- ATP-driven transport: 10, 6
- Lysine metabolism: 9, 5
- Lipids: 9, 8
- Alanine and Aspartate Metabolism: 9, 13
- Glutamate metabolism: 9, 16
- Fructose and mannose metabolism: 8, 12
- Carbohydrate Metabolism: 8, 5
- Energy Production and Conversion: 8, 7
- Nucleotides: 8, 7
- Polyprenyl Metabolism: 8, 4
- Metabolite Repair: 8, 2
- Lysine biosynthesis: 7, 4
- Valine, leucine and isoleucine degradation: 7, 6
- Redox Metabolism: 7, 8
- Glycine, serine and threonine metabolism: 7, 9
- Fatty acid activation: 7, 5
- Central Metabolism: 6, 8
- Secondary transporters: 6, 7
- Selenoamino acid metabolism: 6, 6
- Methylglyoxal Metabolism: 6, 10
- Folate biosynthesis: 6, 4
- Iron uptake and metabolism: 6, 3
- Transport, ABC system: 5, 4
- Fatty Acid Degradation: 5, 6
- Propanoate metabolism: 5, 6
- Glyoxylate Metabolism: 5, 3
- Xylan Metabolism: 5, 4
- Anaplerotic Reactions: 5, 5
- NAD Metabolism: 5, 3
- Nucleotides and nucleic acids: 4, 3
- Pentose and glucuronate interconversions: 4, 3
- TCA cycle: 4, 10
- Alginate biosynthesis: 4, 2
- Aromatic Compound degradation: 4, 2
- Starch and sucrose metabolism: 4, 7
- Transport of unknown mechanism: 4, 1
- Heavy Metal Tolerance: 4, 3
- Alternate Carbon and Nitrogen source, Amines and Polyamines Metabolism: 4, 2
- Galactose metabolism: 4, 4
- Membrane bioenergetics: 4, 4
- Fatty acid synthesis: 4, 8
- Vitamins and Cofactor Biosynthesis: 4, 2
- Amino acid metabolism: Valine, Leucine and Isoleucine biosynthesis: 3, 3
- Riboflavin metabolism: 3, 4
- Stickland Reaction: 3, 3
- Sulfur metabolism: 3, 2
- Nicotinate and nicotinamide metabolism: 3, 3
- Glyoxylate and dicarboxylate metabolism: 3, 5
- One carbon pool by folate: 3, 4
- Pyrimidine catabolism: 3, 3
- Oxidoreduction of electron transfer metabolites: 3, 4
- Terpenoid backbone biosynthesis: 3, 3
- Mannan Metabolism: 3, 1
- Inositol phosphate metabolism: 3, 3
- Pantothenate and CoA biosynthesis: 2, 2
- Ubiquinone and other terpenoid-quinone biosynthesis: 2, 2
- aminophosphonate metabolism: 2, 3
- Phosphonate and phosphinate metabolism: 2, 2
- Thiamine metabolism: 2, 2
- Coenzymes and prosthetic groups: 2, 2
- Purine metabolism (De novo): 2, 2
- Phenylalanine, tyrosine and tryptophan biosynthesis: 2, 3
- beta-Alanine metabolism: 2, 2
- ROS Detoxification: 2, 2
- Photosynthesis: 2, 2
- Glucan Metabolism: 2, 2
- Glutathione metabolism: 2, 2
- Nitrite metabolism: 2, 2
- Channel-type facilitator: 2, 5
- Cell Wall/Membrane/Envelope Metabolism: 2, 2
- Biomass and maintenance functions: 2, 2
- Gluconeogenesis: 2, 1
- Vitamin B6 metabolism: 2, 1
- Inorganic polyphosphates metabolism: 2, 1
- Aminosugar metabolism: 2, 6
- Alternate Carbon: 1, 1
- Alternate Carbon, Butanediol Metabolism: 1, 2
- Amino acid metabolism: Cysteine and Methionine metabolism: 1, 1
- IMP Biosynthesis: 1, 2
- Glycerolipid metabolism: 1, 3
- 1 2 Propanediol Catabolism: 1, 1
- Urea cycle/amino group metabolism: 1, 1
- Alanine, aspartate and glutamate metabolism: 1, 1
- Cell Envelope Biosynthesis, Cellulose Metabolism: 1, 1
- Alternate Carbon and Nitrogen source, Nucleotide Metabolism: 1, 0
- Other Amino Acid Metabolism: 1, 1
- Other function: 1, 1
- Alternate Carbon and Nitrogen source, D Amino acids Metabolism: 1, 0
- Pyrimidine Biosynthesis: 1, 1
- Pyrimidine metabolism (De novo): 1, 0
- Alternate Carbon, Ascorbate and Aldarate Metabolism: 1, 1
- Methionine Salvage: 1, 0
- Energy Metabolism: 1, 2
- Methane metabolism: 1, 2
- Phosphate and sulfur: 1, 0
- Cholesterol metabolism: 1, 3
- Lysine degradation: 1, 0
- Vitamin B12 and protoheme metabolism: 1, 1
- Photorespiration/Glyoxylate Degredation: 1, 1
- Calvin cycle/Pentose phosphate pathway: 1, 1
- Hydrogen production: 1, 2
- Teichoic acid biosynthesis: 1, 1
- Sulfite metabolism: 1, 0
- Citrate cycle (TCA cycle): 1, 1
- Fatty acid elongation: 1, 5
- L-alpha-aminoadipic acid (L-AAA) biosynthesis: 1, 0
- Laminarine Metabolism: 1, 2
- Cofactor and Prosthetic Group Biosynthesis, Terpenoid backbone biosynthesis: 1, 1
- Cofactor biosynthesis: Folate biosynthesis: 1, 2
- Other: 1, 0
- Aromatic Compounds Degradation, Phenylacetyl CoA Catabolom: 1, 0
- CoA Biosynthesis: 1, 1
- Translation: 1, 2
- Pyridoxine Metabolism: 1, 1
- Raffinose Metabolism: 1, 1
- Glycogen and sucrose metabolism: 1, 1
- FUM transport: 1, 1
- Thiamin Biosynthesis: 1, 1
- Tryptophan metabolism: 1, 4

Biomass reaction Biomass reaction: 0.000223 10-Formyltetrahydrofolate + 0.513689 L-Alanine + 0.000223 S-Adenosyl-L-methionine + 0.295792 L-Arginine + 0.241055 L-Asparagine + 0.241055 L-Aspartate + 54.1248 ATP + 0.005205 Calcium + 0.005205 Chloride + 0.000576 Coenzyme A + 0.0001 Co2+ + 0.133508 CTP + 0.000709 Copper + 0.09158 L-Cysteine + 0.026166 DATP + 0.027017 DCTP + 0.027017 DGTP + 0.026166 DTTP + 0.000223 Flavin adenine dinucleotide oxidized + 0.006715 Fe2+ + 0.007808 Iron (Fe3+) + 0.26316 L-Glutamine + 0.26316 L-Glutamate + 0.612638 Glycine + 0.215096 GTP + 48.6015 H2O + 0.094738 L-Histidine + 0.290529 L-Isoleucine + 0.195193 Potassium + 0.450531 L-Leucine + 0.343161 L-Lysine + 0.153686 L-Methionine + 0.008675 Magnesium + 0.000223 5,10-Methylenetetrahydrofolate + 0.000691 Manganese + 0.0001 Menaquinol 8 + 0.001831 Nicotinamide adenine dinucleotide + 0.000447 Nicotinamide adenine dinucleotide phosphate + 0.185265 L-Phenylalanine + 0.221055 L-Proline + 0.000223 Pyridoxal 5'-phosphate + 0.000223 Riboflavin C17H20N4O6 + 0.215792 L-Serine + 0.004338 Sulfate + 0.000223 5,6,7,8-Tetrahydrofolate + 0.000223 Thiamine diphosphate + 0.253687 L-Threonine + 0.056843 L-Tryptophan + 0.137896 L-Tyrosine + 0.1 Undecaprenyl-diphospho-N-acetylmuramoyl-(N-acetylglucosamine)-L-ala-D-glu-meso-2,6-diaminopimeloyl-D-ala-D-ala + 0.144104 UTP + 0.423162 L-Valine + 0.000341 Zinc => 53.95 ADP + 53.95 H+ + 53.9457 Phosphate + 0.773903 Diphosphate